A KEGG organism pathway
Organism: Pectinophora gossypiella (pink bollworm) (Eukaryotes > Animals > Insects > Lepidoptera)
The steps and any description are KEGG's general ones. This genome's genes are matched to them by orthology.

[Reaction sequence 1]
Step 1: beta-D-Glucose 6-phosphate => D-Glucono-1,5-lactone 6-phosphate. beta-D-Glucose 6-phosphate + NADP+ <=> D-Glucono-1,5-lactone 6-phosphate + NADPH + H+ (R02736, EC 1.1.1.363, 1.1.1.49). Catalysed by glucose-6-phosphate 1-dehydrogenase: Zw (126372688). Alternatively: beta-D-Glucose 6-phosphate + NAD+ <=> D-Glucono-1,5-lactone 6-phosphate + NADH + H+ (R10907, EC 1.1.1.363). Catalysed by glucose-6-phosphate 1-dehydrogenase: Zw.
Step 2: D-Glucono-1,5-lactone 6-phosphate => 6-Phospho-D-gluconate. D-Glucono-1,5-lactone 6-phosphate + H2O <=> 6-Phospho-D-gluconate (R02035, EC 3.1.1.31). Catalysed by 6-phosphogluconolactonase: 6pgl (126377597).
Step 3: 6-Phospho-D-gluconate => D-Ribulose 5-phosphate. 6-Phospho-D-gluconate + NADP+ <=> D-Ribulose 5-phosphate + CO2 + NADPH + H+ (R01528, EC 1.1.1.44). Catalysed by 6-phosphogluconate dehydrogenase: Pgd (126380518). Alternatively: 6-Phospho-D-gluconate + NAD+ <=> D-Ribulose 5-phosphate + CO2 + NADH + H+ (R10221, EC 1.1.1.343). Catalysed by 6-phosphogluconate dehydrogenase: Pgd.
Step 4: D-Ribulose 5-phosphate <=> D-Xylulose 5-phosphate (R01529, EC 5.1.3.1). Catalysed by ribulose-phosphate 3-epimerase: Rpe (126369538).
Step 5: From the product of step 3: D-Ribulose 5-phosphate <=> D-Ribose 5-phosphate. D-Ribose 5-phosphate <=> D-Ribulose 5-phosphate (R01056, EC 5.3.1.6). Catalysed by ribose 5-phosphate isomerase A: Rpi (126366533).
Step 6: D-Ribose 5-phosphate + D-Xylulose 5-phosphate <=> Sedoheptulose 7-phosphate + D-Glyceraldehyde 3-phosphate. Sedoheptulose 7-phosphate + D-Glyceraldehyde 3-phosphate <=> D-Ribose 5-phosphate + D-Xylulose 5-phosphate (R01641, EC 2.2.1.1). Catalysed by transketolase: 126380456.
Step 7: Sedoheptulose 7-phosphate + D-Glyceraldehyde 3-phosphate <=> D-Erythrose 4-phosphate + D-Fructose 6-phosphate (R08575, EC 2.2.1.2). Catalysed by transaldolase: Taldo (126366526).
Step 8: D-Erythrose 4-phosphate + D-Xylulose 5-phosphate <=> D-Fructose 6-phosphate + D-Glyceraldehyde 3-phosphate. D-Fructose 6-phosphate + D-Glyceraldehyde 3-phosphate <=> D-Erythrose 4-phosphate + D-Xylulose 5-phosphate (R01067, EC 2.2.1.1). Catalysed by transketolase: 126380456.
Step 9: D-Fructose 6-phosphate <=> alpha-D-Glucose 6-phosphate. alpha-D-Glucose 6-phosphate <=> D-Fructose 6-phosphate (R13199, EC 5.3.1.9). Catalysed by glucose-6-phosphate isomerase: 126376862, Pgi (126376865).
Step 10: alpha-D-Glucose 6-phosphate <=> beta-D-Glucose 6-phosphate (R02739, EC 5.3.1.9). Catalysed by glucose-6-phosphate isomerase: 126376862, Pgi.

[Reaction sequence 2]
Step 1: alpha-D-Glucose => alpha-D-Glucose 6-phosphate. ATP + alpha-D-Glucose <=> ADP + alpha-D-Glucose 6-phosphate (R01786, EC 2.7.1.1). Catalysed by hexokinase: Hex-A (126371137), 126377740. Alternatively: alpha-D-Glucose + ADP <=> alpha-D-Glucose 6-phosphate + AMP (R09085, EC 2.7.1.147). Catalysed by ADP-dependent glucokinase: 126373043.
Step 2: alpha-D-Glucose 6-phosphate <=> D-Fructose 6-phosphate. Reaction R13199 (126376862, Pgi), as in step 9 of reaction sequence 1.
Step 3: D-Fructose 6-phosphate => D-Fructose 1,6-bisphosphate. ATP + D-Fructose 6-phosphate <=> ADP + D-Fructose 1,6-bisphosphate (R00756, EC 2.7.1.11). Catalysed by 6-phosphofructokinase 1: Pfk (126377600).
Step 4: D-Fructose 1,6-bisphosphate <=> Glycerone phosphate + D-Glyceraldehyde 3-phosphate (R01068, EC 4.1.2.13). Catalysed by fructose-bisphosphate aldolase, class I: Ald1 (126376026), 126376027.
Step 5: Glycerone phosphate <=> D-Glyceraldehyde 3-phosphate. D-Glyceraldehyde 3-phosphate <=> Glycerone phosphate (R01015, EC 5.3.1.1). Catalysed by triosephosphate isomerase (TIM): Tpi (126380739).
Step 6: D-Glyceraldehyde 3-phosphate <=> 3-Phospho-D-glyceroyl phosphate. D-Glyceraldehyde 3-phosphate + Orthophosphate + NAD+ <=> 3-Phospho-D-glyceroyl phosphate + NADH + H+ (R01061, EC 1.2.1.12). Catalysed by glyceraldehyde 3-phosphate dehydrogenase (phosphorylating): 126373855.
Step 7: 3-Phospho-D-glyceroyl phosphate <=> 3-Phospho-D-glycerate. ATP + 3-Phospho-D-glycerate <=> ADP + 3-Phospho-D-glyceroyl phosphate (R01512, EC 2.7.2.3). Catalysed by phosphoglycerate kinase: Pgk (126380484).
Step 8: 3-Phospho-D-glycerate <=> 2-Phospho-D-glycerate. 2-Phospho-D-glycerate <=> 3-Phospho-D-glycerate (R01518, EC 5.4.2.11). Catalysed by 2,3-bisphosphoglycerate-dependent phosphoglycerate mutase: Pglym (126375926).
Step 9: 2-Phospho-D-glycerate <=> Phosphoenolpyruvate. 2-Phospho-D-glycerate <=> Phosphoenolpyruvate + H2O (R00658, EC 4.2.1.11). Catalysed by enolase 1/2/3: Eno (126372073), 126380513.
Step 10: Phosphoenolpyruvate => Pyruvate. ATP + Pyruvate <=> ADP + Phosphoenolpyruvate (R00200, EC 2.7.1.40). Catalysed by pyruvate kinase: 126366155, 126369389, 126369812, 126369816.

[Reaction sequence 3]
Step 1: Acetyl-CoA + Oxaloacetate <=> Citrate. Citrate + CoA <=> Acetyl-CoA + H2O + Oxaloacetate (R00351, EC 2.3.3.1). Catalysed by citrate synthase: kdn (126379803).
Step 2: Citrate => Isocitrate. Citrate <=> cis-Aconitate + H2O (R01325, EC 4.2.1.3). Catalysed by aconitate hydratase: mAcon1 (126369209), 126379389. Then: Isocitrate <=> cis-Aconitate + H2O (R01900, EC 4.2.1.3). Catalysed by aconitate hydratase: mAcon1, 126379389. Alternatively: Citrate <=> Isocitrate (R01324, EC 4.2.1.3). Catalysed by aconitate hydratase: mAcon1, 126379389.
Step 3: Isocitrate => 2-Oxoglutarate. Isocitrate + NADP+ <=> Oxalosuccinate + NADPH + H+ (R01899, EC 1.1.1.42). Catalysed by isocitrate dehydrogenase: Idh (126367879), 126382038. Then: Oxalosuccinate <=> 2-Oxoglutarate + CO2 (R00268, EC 1.1.1.42). Catalysed by isocitrate dehydrogenase: Idh, 126382038. Alternatively: Isocitrate + NADP+ <=> 2-Oxoglutarate + CO2 + NADPH + H+ (R00267, EC 1.1.1.42). Catalysed by isocitrate dehydrogenase: Idh, 126382038. Alternatively: Isocitrate + NAD+ <=> 2-Oxoglutarate + CO2 + NADH + H+ (R00709, EC 1.1.1.41). Catalysed by isocitrate dehydrogenase (NAD+): Idh3a (126370878), Idh3b (126377136), Idh3g (126379224).
Step 4: 2-Oxoglutarate + Enzyme N6-(lipoyl)lysine => [Dihydrolipoyllysine-residue succinyltransferase] S-succinyldihydrolipoyllysine. 2-Oxoglutarate + Thiamin diphosphate <=> 3-Carboxy-1-hydroxypropyl-ThPP + CO2 (R00621, EC 1.2.4.2). Catalysed by 2-oxoglutarate dehydrogenase E1 component: Nc73EF (126366825), 126367625. Then: 3-Carboxy-1-hydroxypropyl-ThPP + Enzyme N6-(lipoyl)lysine <=> [Dihydrolipoyllysine-residue succinyltransferase] S-succinyldihydrolipoyllysine + Thiamin diphosphate (R03316, EC 1.2.4.2). Catalysed by 2-oxoglutarate dehydrogenase E1 component: Nc73EF, 126367625. Alternatively: 2-Oxoglutarate + Enzyme N6-(lipoyl)lysine <=> [Dihydrolipoyllysine-residue succinyltransferase] S-succinyldihydrolipoyllysine + CO2 (R01700, EC 1.2.4.2). Catalysed by 2-oxoglutarate dehydrogenase E1 component: Nc73EF, 126367625.
Step 5: [Dihydrolipoyllysine-residue succinyltransferase] S-succinyldihydrolipoyllysine => Succinyl-CoA + Enzyme N6-(dihydrolipoyl)lysine. Succinyl-CoA + Enzyme N6-(dihydrolipoyl)lysine <=> CoA + [Dihydrolipoyllysine-residue succinyltransferase] S-succinyldihydrolipoyllysine (R02570, EC 2.3.1.61). Catalysed by 2-oxoglutarate dehydrogenase E2 component (dihydrolipoamide succinyltransferase): 126375093, 126378907.
Step 6: Enzyme N6-(dihydrolipoyl)lysine => Enzyme N6-(lipoyl)lysine. Enzyme N6-(dihydrolipoyl)lysine + NAD+ <=> Enzyme N6-(lipoyl)lysine + NADH + H+ (R07618, EC 1.8.1.4). Catalysed by dihydrolipoyl dehydrogenase: DLDH (126367161).
Step 7: Succinyl-CoA <=> Succinate. GTP + Succinate + CoA <=> GDP + Orthophosphate + Succinyl-CoA (R00432, EC 6.2.1.4). Catalysed by succinyl-CoA synthetase alpha subunit: Scsalpha1 (126380359); succinyl-CoA synthetase beta subunit: ScsbetaG (126381767), ScsbetaA (126381862). Alternatively: ITP + Succinate + CoA <=> IDP + Orthophosphate + Succinyl-CoA (R00727, EC 6.2.1.4). Catalysed by succinyl-CoA synthetase alpha subunit: Scsalpha1; succinyl-CoA synthetase beta subunit: ScsbetaG, ScsbetaA.
Step 8: Succinate <=> Fumarate. Quinone + Succinate <=> Hydroquinone + Fumarate (R02164, EC 1.3.5.1). Catalysed by succinate dehydrogenase (ubiquinone) flavoprotein subunit: SdhA (126373560), 126380611; succinate dehydrogenase (ubiquinone) iron-sulfur subunit: 126377180; succinate dehydrogenase (ubiquinone) cytochrome b560 subunit: 126371540, 126380612; succinate dehydrogenase (ubiquinone) membrane anchor subunit: SdhD (126375336).
Step 9: Fumarate <=> (S)-Malate. (S)-Malate <=> Fumarate + H2O (R01082, EC 4.2.1.2). Catalysed by fumarate hydratase, class II: 126369648, 126369677, 126373304.
Step 10: (S)-Malate <=> Oxaloacetate. (S)-Malate + NAD+ <=> Oxaloacetate + NADH + H+ (R00342, EC 1.1.1.37). Catalysed by malate dehydrogenase: Mdh1 (126368453); malate dehydrogenase: 126366451, 126366452, 126368202, 126371996, 126374088, Mdh2 (126376276).

[Reaction sequence 4]
Step 1: Propanoyl-CoA => Propenoyl-CoA. Electron-transferring flavoprotein + Propanoyl-CoA <=> Reduced electron-transferring flavoprotein + Propenoyl-CoA (R04432, EC 1.3.8.1). Catalysed by butyryl-CoA dehydrogenase: Arc42 (126376154).
Step 2: Propenoyl-CoA => 3-Hydroxypropionyl-CoA. 3-Hydroxypropionyl-CoA <=> Propenoyl-CoA + H2O (R03045, EC 4.2.1.17). Catalysed by enoyl-CoA hydratase: Echs1 (126368742).
Step 3: 3-Hydroxypropionyl-CoA => 3-Hydroxypropanoate. 3-Hydroxypropanoate + CoA <=> 3-Hydroxypropionyl-CoA + H2O (R03158, EC 3.1.2.4). Catalysed by 3-hydroxyisobutyryl-CoA hydrolase: Hibch (126369416), 126381588.
Step 4: 3-Hydroxypropanoate => 3-Oxopropanoate. 3-Hydroxypropanoate + NAD+ <=> 3-Oxopropanoate + NADH + H+ (R01608, EC 1.1.1.59). Catalysed by 3-hydroxyisobutyrate/3-hydroxypropionate dehydrogenase: hibadh (126369260).
Step 5: 3-Oxopropanoate => Acetyl-CoA. 3-Oxopropanoate + CoA + NAD+ <=> Acetyl-CoA + CO2 + NADH + H+ (R00705, EC 1.2.1.18, 1.2.1.27). Catalysed by malonate-semialdehyde dehydrogenase (acetylating) / methylmalonate-semialdehyde dehydrogenase: 126372940. Alternatively: 3-Oxopropanoate + CoA + NADP+ <=> Acetyl-CoA + CO2 + NADPH + H+ (R00706, EC 1.2.1.18). Catalysed by malonate-semialdehyde dehydrogenase (acetylating) / methylmalonate-semialdehyde dehydrogenase: 126372940.

[Reaction sequence 5]
Step 1: Glycine + Lipoylprotein <=> [Protein]-S8-aminomethyldihydrolipoyllysine + CO2 (R03425, EC 1.4.4.2). Catalysed by glycine cleavage system P protein (glycine dehydrogenase): 126366995.
Step 2: [Protein]-S8-aminomethyldihydrolipoyllysine + Tetrahydrofolate <=> Dihydrolipoylprotein + 5,10-Methylenetetrahydrofolate + Ammonia (R04125, EC 2.1.2.10). Catalysed by glycine cleavage system T protein (aminomethyltransferase): 126380212.
Step 3: Dihydrolipoylprotein => Lipoylprotein. Dihydrolipoylprotein + NAD+ <=> Lipoylprotein + NADH + H+ (R03815, EC 1.8.1.4). Catalysed by dihydrolipoyl dehydrogenase: DLDH.
Step 4: From the substrate of step 2: Glycine + Tetrahydrofolate => Ammonia + 5,10-Methylenetetrahydrofolate. Glycine + Tetrahydrofolate + NAD+ <=> 5,10-Methylenetetrahydrofolate + Ammonia + CO2 + NADH + H+ (R01221, EC 1.4.1.27). Catalysed by glycine cleavage system P protein (glycine dehydrogenase): 126366995; dihydrolipoyl dehydrogenase: DLDH; glycine cleavage system T protein (aminomethyltransferase): 126380212; glycine cleavage system H protein: 126372816, 126380488.

[Reaction sequence 6]
Step 1: 3-Phospho-D-glycerate => 3-Phosphonooxypyruvate. 3-Phospho-D-glycerate + NAD+ <=> 3-Phosphonooxypyruvate + NADH + H+ (R01513, EC 1.1.1.95). Catalysed by D-3-phosphoglycerate dehydrogenase / 2-oxoglutarate reductase: 126380790.
Step 2: 3-Phosphonooxypyruvate => O-Phospho-L-serine. O-Phospho-L-serine + 2-Oxoglutarate <=> 3-Phosphonooxypyruvate + L-Glutamate (R04173, EC 2.6.1.52). Catalysed by phosphoserine aminotransferase: Psat1 (126369681).
Step 3: O-Phospho-L-serine => L-Serine. O-Phospho-L-serine + H2O <=> L-Serine + Orthophosphate (R00582, EC 3.1.3.3). Catalysed by phosphoserine phosphatase: aay (126372182).

[Reaction sequence 7 (genes listed for only part of it)]
Step 1: CO2 + D-Ribulose 1,5-bisphosphate => 3-Phospho-D-glycerate. Reaction R00024. No gene is listed for this step.
Step 2: 3-Phospho-D-glycerate <=> 3-Phospho-D-glyceroyl phosphate. Reaction R01512 (Pgk), as in step 7 of reaction sequence 2.
Step 3: 3-Phospho-D-glyceroyl phosphate <=> D-Glyceraldehyde 3-phosphate. Reaction R01061 (126373855), as in step 6 of reaction sequence 2.
Step 4: D-Glyceraldehyde 3-phosphate <=> Glycerone phosphate. Reaction R01015 (Tpi), as in step 5 of reaction sequence 2.
Step 5: D-Glyceraldehyde 3-phosphate + Glycerone phosphate <=> D-Fructose 1,6-bisphosphate. Reaction R01068 (Ald1, 126376027), as in step 4 of reaction sequence 2.
Step 6: D-Fructose 1,6-bisphosphate => D-Fructose 6-phosphate. D-Fructose 1,6-bisphosphate + H2O <=> D-Fructose 6-phosphate + Orthophosphate (R00762, EC 3.1.3.11). Catalysed by fructose-1,6-bisphosphatase I: fbp (126370587).
Step 7: D-Fructose 6-phosphate + D-Glyceraldehyde 3-phosphate <=> D-Erythrose 4-phosphate + D-Xylulose 5-phosphate. Reaction R01067 (126380456), as in step 8 of reaction sequence 1.
Step 8: D-Erythrose 4-phosphate + Glycerone phosphate => Sedoheptulose 1,7-bisphosphate. Sedoheptulose 1,7-bisphosphate <=> Glycerone phosphate + D-Erythrose 4-phosphate (R01829, EC 4.1.2.13). Catalysed by fructose-bisphosphate aldolase, class I: Ald1, 126376027.
Step 9: From the product of step 7: D-Erythrose 4-phosphate + D-Fructose 6-phosphate <=> Sedoheptulose 7-phosphate + D-Glyceraldehyde 3-phosphate. Reaction R08575 (Taldo), as in step 7 of reaction sequence 1.
Step 10: From the product of step 8: Sedoheptulose 1,7-bisphosphate => Sedoheptulose 7-phosphate. Reaction R01845. No gene is listed for this step.
Step 11: Sedoheptulose 7-phosphate + D-Glyceraldehyde 3-phosphate <=> D-Ribose 5-phosphate + D-Xylulose 5-phosphate. Reaction R01641 (126380456), as in step 6 of reaction sequence 1.
Step 12: D-Ribose 5-phosphate <=> D-Ribulose 5-phosphate. Reaction R01056 (Rpi), as in step 5 of reaction sequence 1.
Step 13: From the product of step 11: D-Xylulose 5-phosphate <=> D-Ribulose 5-phosphate. Reaction R01529 (Rpe), as in step 4 of reaction sequence 1.
Step 14: D-Ribulose 5-phosphate => D-Ribulose 1,5-bisphosphate. Reaction R01523. No gene is listed for this step.

[Reaction sequence 8 (genes listed for only part of it)]
Step 1: D-Ribulose 1,5-bisphosphate => 2-Phosphoglycolate + 3-Phospho-D-glycerate. Reaction R03140. No gene is listed for this step.
Step 2: 2-Phosphoglycolate => Glycolate. 2-Phosphoglycolate + H2O <=> Glycolate + Orthophosphate (R01334, EC 3.1.3.18). Catalysed by phosphoglycolate phosphatase: 126372372.
Step 3: Glycolate + Oxygen <=> Glyoxylate + Hydrogen peroxide (R00475, EC 1.1.3.15). Catalysed by (S)-2-hydroxy-acid oxidase: Hao (126381968).
Step 4: Hydrogen peroxide => Oxygen. 2 Hydrogen peroxide <=> Oxygen + 2 H2O (R00009, EC 1.11.1.6). Catalysed by catalase: 126366975, 126366977, 126371592, Cat (126380015).
Step 5: From the product of step 3: Glyoxylate + L-Glutamate => 2-Oxoglutarate + Glycine. Glycine + 2-Oxoglutarate <=> Glyoxylate + L-Glutamate (R00372, EC 2.6.1.44). Catalysed by alanine-glyoxylate transaminase / (R)-3-amino-2-methylpropionate-pyruvate transaminase: 126372489; alanine-glyoxylate transaminase / serine-glyoxylate transaminase / serine-pyruvate transaminase: Agxt (126372242).
Alternative to step 5: Glyoxylate => Glycine. L-Alanine + Glyoxylate <=> Pyruvate + Glycine (R00369, EC 2.6.1.44). Catalysed by alanine-glyoxylate transaminase / (R)-3-amino-2-methylpropionate-pyruvate transaminase: 126372489; alanine-glyoxylate transaminase / serine-glyoxylate transaminase / serine-pyruvate transaminase: Agxt.
Step 6: Glycine => L-Serine. 5,10-Methylenetetrahydrofolate + Glycine + H2O <=> Tetrahydrofolate + L-Serine (R00945, EC 2.1.2.1). Catalysed by glycine hydroxymethyltransferase: Shmt (126369044).
Step 7: L-Serine + Glyoxylate <=> Hydroxypyruvate + Glycine (R00588, EC 2.6.1.45). Catalysed by alanine-glyoxylate transaminase / serine-glyoxylate transaminase / serine-pyruvate transaminase: Agxt.
Step 8: Hydroxypyruvate => D-Glycerate. Reaction R01388 or R01392. No gene is listed for this step.
Step 9: D-Glycerate => 3-Phospho-D-glycerate. Reaction R01514. No gene is listed for this step.
Step 10: From the product of step 7: Glycine => Ammonia. Reaction R01221 (126366995, DLDH, 126380212, 126372816, 126380488), as in step 4 of reaction sequence 5.

[Further reactions]
Crotonoyl-CoA <=> (S)-3-Hydroxybutanoyl-CoA. (S)-3-Hydroxybutanoyl-CoA <=> Crotonoyl-CoA + H2O (R03026, EC 4.2.1.17). Catalysed by enoyl-CoA hydratase: Echs1.
Acetoacetyl-CoA <=> Acetyl-CoA. 2 Acetyl-CoA <=> CoA + Acetoacetyl-CoA (R00238, EC 2.3.1.9). Catalysed by acetyl-CoA C-acetyltransferase: Acat1 (126371260).
Pyruvate => Oxaloacetate. ATP + Pyruvate + HCO3- <=> ADP + Orthophosphate + Oxaloacetate (R00344, EC 6.4.1.1). Catalysed by pyruvate carboxylase: PCB (126373067).
D-Glycerate => 2-Phospho-D-glycerate. D-Glycerate + ATP <=> 2-Phospho-D-glycerate + ADP (R08572, EC 2.7.1.165). Catalysed by glycerate 2-kinase: 126377098.
Oxaloacetate <=> L-Aspartate. L-Aspartate + 2-Oxoglutarate <=> Oxaloacetate + L-Glutamate (R00355, EC 2.6.1.1). Catalysed by aspartate aminotransferase, cytoplasmic: Got1 (126382122); aspartate aminotransferase, mitochondrial: Got2 (126381914).
Pyruvate <=> L-Alanine. L-Alanine + 2-Oxoglutarate <=> Pyruvate + L-Glutamate (R00258, EC 2.6.1.2). Catalysed by alanine transaminase: 126372480, 126372493, 126380797.
Acetate => Acetyl-CoA. ATP + Acetate + CoA <=> AMP + Diphosphate + Acetyl-CoA (R00235, EC 6.2.1.1). Catalysed by acetyl-CoA synthetase: AcCoAS (126379850).
(S)-Malate <=> Pyruvate + CO2. (S)-Malate + NADP+ <=> Pyruvate + CO2 + NADPH + H+ (R00216, EC 1.1.1.40). Catalysed by malate dehydrogenase (oxaloacetate-decarboxylating)(NADP+): 126370054, Men-b (126370222).
O-Acetyl-L-serine + Hydrogen sulfide => L-Cysteine. O-Acetyl-L-serine + Hydrogen sulfide <=> L-Cysteine + Acetate (R00897, EC 2.5.1.47). Catalysed by cysteine synthase: 126372879.
D-Ribose 5-phosphate <=> 5-Phospho-alpha-D-ribose 1-diphosphate. ATP + D-Ribose 5-phosphate <=> AMP + 5-Phospho-alpha-D-ribose 1-diphosphate (R01049, EC 2.7.6.1). Catalysed by ribose-phosphate pyrophosphokinase: 126370585, Prps (126370586).
2-Oxoglutarate <=> L-Glutamate. L-Glutamate + NADP+ + H2O <=> 2-Oxoglutarate + Ammonia + NADPH + H+ (R00248, EC 1.4.1.3). Catalysed by glutamate dehydrogenase (NAD(P)+): Gdh (126370063), 126370281, 126370363.
Pyruvate => Acetyl-CoA. Pyruvate + CoA + NAD+ <=> Acetyl-CoA + CO2 + NADH + H+ (R00209, EC 1.2.1.104). Catalysed by pyruvate dehydrogenase E1 component subunit alpha: 126375521, 126375772; pyruvate dehydrogenase E1 component subunit beta: Pdhb (126370257); dihydrolipoyl dehydrogenase: DLDH; pyruvate dehydrogenase E2 component (dihydrolipoyllysine-residue acetyltransferase): muc (126373568).
Butanoyl-CoA => Crotonoyl-CoA. Butanoyl-CoA + FAD <=> FADH2 + Crotonoyl-CoA (R01175, EC 1.3.8.1). Catalysed by butyryl-CoA dehydrogenase: Arc42.
2-Oxoglutarate => Succinyl-CoA. 2-Oxoglutarate + CoA + NAD+ <=> Succinyl-CoA + CO2 + NADH + H+ (R08549, EC 1.2.1.105). Catalysed by 2-oxoglutarate dehydrogenase E1 component: Nc73EF, 126367625; dihydrolipoyl dehydrogenase: DLDH; 2-oxoglutarate dehydrogenase E2 component (dihydrolipoamide succinyltransferase): 126375093, 126378907.
alpha-D-Glucose 6-phosphate <=> beta-D-Fructose 6-phosphate (R02740, EC 5.3.1.9). Catalysed by glucose-6-phosphate isomerase: 126376862, Pgi.
L-Serine => Ammonia + Pyruvate. L-Serine <=> Pyruvate + Ammonia (R00220, EC 4.3.1.19). Catalysed by threonine dehydratase: 126375059, 126375060, 126375061, 126375062, 126375063, 126375116.
Formaldehyde => Formate. S-Formylglutathione + H2O <=> Formate + Glutathione (R00527, EC 3.1.2.12). Catalysed by S-formylglutathione hydrolase: 126381840.
Formaldehyde => Formate. S-(Hydroxymethyl)glutathione + NAD+ <=> S-Formylglutathione + NADH + H+ (R06983, EC 1.1.1.284). Catalysed by S-(hydroxymethyl)glutathione dehydrogenase / alcohol dehydrogenase: Fdh (126372517).
D-Glucono-1,5-lactone => D-Gluconic acid. D-Glucono-1,5-lactone + H2O <=> D-Gluconic acid (R01519, EC 3.1.1.17). Catalysed by gluconolactonase: 126379750, 126379879, 126379880.

The pathway described above: Carbon metabolism - Pectinophora gossypiella (pink bollworm)
KEGG pathway pgw01200
Class: Pathway map

[Modules complete in this genome]
Serine biosynthesis, glycerate-3P => serine (M00020)
Citrate cycle, first carbon oxidation, oxaloacetate => 2-oxoglutarate (M00010)
Citrate cycle, second carbon oxidation, 2-oxoglutarate => oxaloacetate (M00011)
Glycolysis, core module involving three-carbon compounds (M00002)
Pentose phosphate pathway (Pentose phosphate cycle) (M00004)
PRPP biosynthesis, ribose-5P => PRPP (M00005)
Pentose phosphate pathway, oxidative phase, glucose-6P => ribulose-5P (M00006)
Glycolysis (Embden-Meyerhof pathway), glucose => pyruvate (M00001)
Pentose phosphate pathway, non-oxidative phase, fructose-6P => ribose-5P (M00007)
Citrate cycle (TCA cycle, Krebs cycle) (M00009)
Malonate semialdehyde pathway, propanoyl-CoA => acetyl-CoA (M00013)
Glycine cleavage system (M00621)
Pyruvate oxidation, pyruvate => acetyl-CoA (M00307)
